HBEC_with_HMPV_VBOF (MSBIDynamics/HMPV-Host-VBOF): Glycolysis / Gluconeogenesis
Organism: Homo sapiens
23 reactions and 56 genes.
The model file names no subsystems; reactions are grouped by the subsystem or pathway that their identifiers have in BiGG, VMH, KEGG or MetaCyc, so a group may be only a fragment of its pathway.

- Acetaldehyde + H2O + NAD+ -> Acetate + 2 H+ + NADH in the mitochondria. Aldehyde dehydrogenase  acetylaldehyde  NAD   mitochondrial (EC 1.2.1.3, 1.2.1.5), encoded by ALDH2 or ALDH1B1.
- Ethanol + NADP+ -> Acetaldehyde + H+ + NADPH in the cytosol. Alcohol dehydrogenase (ethanol, NADP) (EC 1.1.1.71, 1.1.1.21, 1.1.1.2, 1.1.1.1, 1.1.1.184), encoded by AKR1A1 or AKR1A1.
- Ethanol + Hydrogen peroxide -> Acetaldehyde + 2 H2O in the peroxisome/glyoxysome. Catalase A, peroxisomal (ethanol) (EC 1.11.1.6), encoded by CAT.
- D-Glycerate 2-phosphate <-> H2O + Phosphoenolpyruvate in the cytosol. Enolase (EC 4.2.1.11), encoded by ENO3 or ENO3 or ENO2 or ENO1 or 26237_AT1.
- ADP + H+ + Phosphoenolpyruvate -> ATP + Pyruvate in the cytosol. Pyruvate kinase (EC 2.7.1.40), encoded by PKM or PKLR or PKLR or TMEM54 or PKM or PKM.
- L-Lactate + NAD+ <-> H+ + NADH + Pyruvate in the cytosol. L-lactate dehydrogenase (EC 1.1.1.27), encoded by LDHAL6B or LDHAL6A or UEVLD or LDHC or LDHC or (LDHB and LDHA) or LDHB or LDHA.
- Ethanol + H+ + NADPH + O2 -> Acetaldehyde + 2 H2O + NADP+ in the cytosol. Ethanol monooxygenase, encoded by CYP2E1.
- FAD [mitochondria] + Glycerol 3-phosphate [cytosol] -> Dihydroxyacetone phosphate [cytosol] + FADH2 [mitochondria]. Glycerol-3-phosphate dehydrogenase (FAD), mitochondrial (EC 1.1.99.5), encoded by GPD2.
- D-Fructose 1,6-bisphosphate <-> Dihydroxyacetone phosphate + Glyceraldehyde 3-phosphate in the cytosol. Fructose-bisphosphate aldolase (EC 4.1.2.13), encoded by ALDOB or ALDOA or ALDOA or ALDOC or ALDOA.
- Dihydroxyacetone phosphate <-> Glyceraldehyde 3-phosphate in the cytosol. Triose-phosphate isomerase (EC 5.3.1.1), encoded by TPI1 or TPI1P2.
- Glyceraldehyde 3-phosphate + NAD+ + Phosphate <-> 3-Phospho-D-glyceroyl phosphate + H+ + NADH in the cytosol. Glyceraldehyde-3-phosphate dehydrogenase (EC 1.2.1.12, 1.2.1.59), encoded by GAPDH or GAPDHS.
- 3-Phospho-D-glyceroyl phosphate + H2O -> 3-Phospho-D-glycerate + H+ + Phosphate in the cytosol. Acylphosphatase (EC 3.6.1.7), encoded by ACYP1 or ACYP2 or RWDD2A or ACYP1.
- 3-Phospho-D-glycerate + ATP <-> 3-Phospho-D-glyceroyl phosphate + ADP in the cytosol. Phosphoglycerate kinase (EC 2.7.2.3), encoded by PGK1 or PGK2 or MIA3.
- 3-Phospho-D-glyceroyl phosphate <-> 2 3 Disphospho D glycerate + H+ in the cytosol. Diphosphoglyceromutase (EC 5.4.2.4), encoded by PGAM2 or BPGM or BPGM or PGAM2 or PGAM1.
- 2 3 Disphospho D glycerate + H2O -> 3-Phospho-D-glycerate + Phosphate in the cytosol. Diphosphoglycerate phosphatase, encoded by BPGM or BPGM or PGAM2 or PGAM2 or PGAM1.
- D-Glycerate 2-phosphate <-> 3-Phospho-D-glycerate in the cytosol. Phosphoglycerate mutase (EC 5.4.2.1, 5.4.2.11, 5.4.2.12), encoded by PGAM2 or BPGM or BPGM or PGAM1 or PGAM2.
- D-Glucose 6-phosphate + H2O -> D-Glucose + Phosphate in the endoplasmic reticulum. Glucose-6-phosphate phosphatase, edoplasmic reticular (EC 3.1.3.9, 3.1.3.58), encoded by G6PC1 or G6PC2 or G6PC3.
- ATP + D-Glucose -> ADP + D-Glucose 6-phosphate + H+ in the cytosol. Hexokinase (D-glucose:ATP) (EC 2.7.1.1, 2.7.1.2), encoded by HK1 or HKDC1 or HK1 or HK2 or HK1 or HK3 or GCK or HK1 or GCK or HK1 or GCK.
- D-Glucose 6-phosphate <-> D-Fructose 6-phosphate in the cytosol. Glucose-6-phosphate isomerase (EC 5.3.1.9), encoded by GPI.
- ATP + D-Fructose 6-phosphate -> ADP + D-Fructose 1,6-bisphosphate + H+ in the cytosol. Phosphofructokinase (EC 2.7.1.11), encoded by PFKL or (PFKL and PFKM) or PFKL or PFKM or (PFKP and PFKL) or PFKP or (PFKL and PFKM) or (PFKP and PFKM) or (PFKL and PFKP).
- D-Fructose 1,6-bisphosphate + H2O -> D-Fructose 6-phosphate + Phosphate in the cytosol. Fructose-bisphosphatase (EC 3.1.3.11), encoded by FBP1 or FBP2.
- CoA + NAD+ + Pyruvate -> Acetyl-CoA + CO2 + NADH in the mitochondria. Pyruvate dehydrogenase (EC 1.8.1.4, 1.2.1.51, 1.2.4.1, 2.3.1.12), encoded by (DLAT and DLD and PDHX and PDHA2 and PDHB) or (PDHA1 and PDHB and DLAT and DLD and PDHX).
- GTP + Oxaloacetate -> CO2 + GDP + Phosphoenolpyruvate in the mitochondria. Phosphoenolpyruvate carboxykinase (GTP) (EC 4.1.1.32), encoded by PCK2.

Genes: ACYP1, ACYP2, RWDD2A, ALDH2, ALDH1B1, AKR1A1, CAT, ENO3, ENO2, ENO1, 26237_AT1, CYP2E1, PGAM2, BPGM, PGAM1, ALDOB, ALDOA, ALDOC, FBP1, FBP2, GPD2, G6PC1, G6PC2, G6PC3, HK1, HKDC1, HK2, HK3, GCK, GAPDH, GAPDHS, LDHAL6B, LDHAL6A, UEVLD, LDHC, LDHB, LDHA, DLAT, DLD, PDHX, PDHA2, PDHB, PDHA1, PCK2, PFKL, PFKM, PFKP, GPI, PGK1, PGK2, MIA3, PKM, PKLR, TMEM54, TPI1, TPI1P2